SRR9206142.asm1 (Gibbons-Lab/2021_microbiome_course_data): Nicotinate and nicotinamide metabolism
Organism: an organism or community that the file does not name
3 reactions and 3 genes.
The model file names no subsystems; reactions are grouped by the subsystem or pathway that their identifiers have in BiGG, VMH, KEGG or MetaCyc, so a group may be only a fragment of its pathway.

reaction | equation | compartment | EC | gene rule | PMID
ASPO2: L-aspartate oxidase | L-Aspartate + NAD+ => 2 H+ + Iminoaspartate + NADH | cytosol | 1.4.1.21 | k141_2347_73 or k141_2862_41 | -
ASPO2y: L-aspartate oxidase | L-Aspartate + NADP+ => 2 H+ + Iminoaspartate + NADPH | cytosol | 1.4.1.21 | k141_2347_73 or k141_2862_41 | -
NAPRT: NAPRTase (rev) | H+ + Nicotinate + 5-Phospho-alpha-D-ribose 1-diphosphate <=> Nicotinate D-ribonucleotide + Diphosphate | cytosol | 2.4.2.11 | k141_1964_13 | -

Genes: k141_2347_73, k141_2862_41, k141_1964_13